One subsystem of Escherichia_coli_K12_SEED_model (ErlonMendes/Engenharia-Quimica-MATLAB), a genome-scale metabolic model of Escherichia coli K-12: 3 reactions and 3 genes.

1. 3-Phospho-D-glycerate:NAD+ 2-oxidoreductase, EC 1.1.1.95
   NAD + 3-Phosphoglycerate <-> NADH + H+ + 3-Phosphonooxypyruvate  (cytosol)
   Genes: peg.2864

2. 3-Phosphoserine:2-oxoglutarate aminotransferase, EC 2.6.1.52
   2-Oxoglutarate + phosphoserine <-> L-Glutamate + 3-Phosphonooxypyruvate  (cytosol)
   Genes: peg.892

3. L-O-Phosphoserine phosphohydrolase, EC 3.1.3.3
   H2O + phosphoserine -> Phosphate + L-Serine + H+  (cytosol)
   Genes: peg.4296

Genes: peg.2864, peg.892, peg.4296

Subsystem: Serine Biosynthesis